1965660.0 (lanl/friendlyNets): Exchange and demand reactions
Organism: Flavonifractor sp. An82
103 reactions.

Boundary reactions, extracellular space, both ways: Galactose; L-methionine R-oxide; Pb; L-alanylglycine; ala-L-Thr-L; ala-L-glu-L; Salicin; Cd2+; Cbl; GLUM; D-Fructose; L-Glutamate; Na+; Cu2+; L-Leucine; D-Mannitol; H+; chromate; Cys-Gly; NH3; L-Arginine; Ornithine; Ni2+; Maltose; K+; Gly-Met; Phosphate; L-Methionine; Zn2+; ala-L-asp-L; Sucrose; L-Isoleucine; Dulcose; Taurine; Gly-Phe; Spermidine; Ferrichrome; D-Methionine; N-Acetyl-D-glucosamine; L-Alanine; Gly-Cys; Ursin; Putrescine; XAN; Gly-Gln; Allantoin; Riboflavin; L-Arabinose; Sorbitol; D-Alanine; Cytosine; Glycine; D-Mannose; Thiamin; Fe2+; Acetoacetate; Butyrate; Gly-Tyr; Co2+; L-Methionine S-oxide; Hg2+; Ala-Leu; Nitrate; Aminoethanol; gly-asp-L; D-Glucose; TRHL; gly-pro-L; Mg; Gly-Leu; BIOT; Vitamin B12; gly-glu-L; L-Valine; Ala-Gln; Uracil; met-L-ala-L; gly-asn-L; Ala-His; Calomide; Ala-Ala; H2O; fe3; O2; CO2.

Boundary reactions, cytosol, leaves the system: Biomass; glycogen(n-1); S-Adenosyl-4-methylthio-2-oxobutanoate.

Boundary reactions, extracellular space, enters the system: NADP; Mn2+; Deoxyadenosine; Folate; Nicotinamide ribonucleotide; L-Tryptophan; AMP; GSH; Ca2+; CoA; 8-Amino-7-oxononanoate; Heme; Cl-; 1,2-Diacyl-sn-glycerol dioctadecanoyl.

Boundary reactions, extracellular space, leaves the system: 7-8-Diaminononanoate.